Caprolactam degradation in Xylella fastidiosa (strain 9a5c)
Subsystem of Path2Models BMID000000141977, a genome-scale metabolic model of Xylella fastidiosa (strain 9a5c). It holds 3 reactions and 4 genes.
The model assigns no subsystems; reactions are grouped by the KEGG pathway of their KEGG reaction, so a group may be only a fragment of its pathway. Arrows are two-way because the pipeline did not curate directions.

1. 6-Hydroxyhexanoate:NADP+ oxidoreductase (MNXR15970_i), EC 1.1.1.2
   H(+) + NADPH + 6-oxohexanoate ⇌ 6-hydroxyhexanoate + NADP(+)  (intracellular)
   Genes: XF1136 or XF1727 or XF1734

2. epsilon-Caprolactone lactonohydrolase (MNXR15422_i), EC 3.1.1.-, 3.1.1.17
   H2O + hexano-6-lactone ⇌ H(+) + 6-hydroxyhexanoate  (intracellular)
   Genes: XF1297

3. 6-Hydroxyhexanoate:NAD oxidoreductase (MNXR6718_i), EC 1.1.1.258
   H(+) + NADH(2-) + 6-oxohexanoate ⇌ 6-hydroxyhexanoate + NAD(+)  (intracellular)
   Genes: XF1136 or XF1727 or XF1734

Genes: XF1136, XF1727, XF1734, XF1297